Membrane Lipid Metabolism in Vibrio natriegens
Subsystem of Vibrio-natriegens-CCUG16371-LB (27410/27410-2020-group-project-group-7_vibrio-natriegens), a genome-scale metabolic model of Vibrio natriegens. It holds 61 reactions and 36 genes.
The model file names no subsystems; reactions are grouped by the subsystem or pathway that their identifiers have in BiGG, VMH, KEGG or MetaCyc, so a group may be only a fragment of its pathway.

reaction | equation | compartment | EC | gene rule | PMID
ACOAD1f: Acyl-CoA dehydrogenase (butanoyl-CoA) | Butanoyl-CoA + FAD ⇌ Crotonoyl-CoA + FADH2 | cytosol | 1.3.99.3 | WP_065302223.1 or WP_065302762.1 or WP_065303705.1 | -
ECOAH1: 3-hydroxyacyl-CoA dehydratase (3-hydroxybutanoyl-CoA) | (S)-3-Hydroxybutanoyl-CoA ⇌ Crotonoyl-CoA + H2O | cytosol | 4.2.1.55 | WP_014230439.1 or WP_065302723.1 or WP_065303461.1 or WP_065303704.1 | -
ACOAD2f: Acyl-CoA dehydrogenase (hexanoyl-CoA) | FAD + Hexanoyl-CoA (n-C6:0CoA) ⇌ FADH2 + Trans-Hex-2-enoyl-CoA | cytosol | 1.3.99.3 | WP_065302223.1 or WP_065302762.1 or WP_065303705.1 | -
ECOAH2: 3-hydroxyacyl-CoA dehydratase (3-hydroxyhexanoyl-CoA) | (S)-3-Hydroxyhexanoyl-CoA ⇌ H2O + Trans-Hex-2-enoyl-CoA | cytosol | 4.2.1.74 | WP_014230439.1 or WP_065302723.1 or WP_065303461.1 or WP_065303704.1 | -
ACOAD3f: Acyl-CoA dehydrogenase (octanoyl-CoA) | FAD + Octanoyl-CoA (n-C8:0CoA) ⇌ FADH2 + Trans-Oct-2-enoyl-CoA | cytosol | 1.3.99.3 | WP_065302223.1 or WP_065302762.1 or WP_065303705.1 | -
ECOAH3: 3-hydroxyacyl-CoA dehydratase (3-hydroxyoctanoyl-CoA) | (S)-3-Hydroxyoctanoyl-CoA ⇌ H2O + Trans-Oct-2-enoyl-CoA | cytosol | 4.2.1.74 | WP_014230439.1 or WP_065302723.1 or WP_065303461.1 or WP_065303704.1 | -
ACOAD5f: Acyl-CoA dehydrogenase (dodecanoyl-CoA) | Dodecanoyl-CoA (n-C12:0CoA) + FAD → Trans-Dodec-2-enoyl-CoA + FADH2 | cytosol | 1.3.99.3 | WP_065302223.1 or WP_065302762.1 or WP_065303705.1 | -
ECOAH5: 3-hydroxyacyl-CoA dehydratase (3-hydroxydodecanoyl-CoA) | (S)-3-Hydroxydodecanoyl-CoA ⇌ Trans-Dodec-2-enoyl-CoA + H2O | cytosol | 4.2.1.74 | WP_014230439.1 or WP_065302723.1 or WP_065303461.1 or WP_065303704.1 | -
ACOAD6f: Acyl-CoA dehydrogenase (tetradecanoyl-CoA) | FAD + Tetradecanoyl-CoA (n-C14:0CoA) ⇌ FADH2 + Trans-Tetradec-2-enoyl-CoA | cytosol | 1.3.99.3 | WP_065302223.1 or WP_065302762.1 or WP_065303705.1 | -
CTECOAI6: 3-cis-2-trans-enoyl-CoA isomerase | Tetradecenoyl-CoA (n-C14:1CoA) ⇌ Trans-Tetradec-2-enoyl-CoA | cytosol | 5.3.3.8 | WP_014230439.1 or WP_014230768.1 or WP_065303461.1 or WP_065303704.1 | -
ECOAH6: 3-hydroxyacyl-CoA dehydratase (3-hydroxytetradecanoyl-CoA) | (S)-3-Hydroxytetradecanoyl-CoA ⇌ H2O + Trans-Tetradec-2-enoyl-CoA | cytosol | 4.2.1.74 | WP_014230439.1 or WP_065302723.1 or WP_065303461.1 or WP_065303704.1 | -
ACOAD8f: Acyl-CoA dehydrogenase (octadecanoyl-CoA) | FAD + Stearoyl-CoA (n-C18:0CoA) ⇌ FADH2 + Trans-Octadec-2-enoyl-CoA | cytosol | - | WP_065302762.1 or WP_065303705.1 | -
CTECOAI8: 3-cis-2-trans-enoyl-CoA isomerase | Octadecenoyl-CoA (n-C18:1CoA) ⇌ Trans-Octadec-2-enoyl-CoA | cytosol | 5.3.3.8 | WP_014230439.1 or WP_014230768.1 or WP_065303461.1 or WP_065303704.1 | -
ECOAH8: 3-hydroxyacyl-CoA dehydratase (3-hydroxyoctadecanoyl-CoA) | (S)-3-Hydroxyoctadecanoyl-CoA ⇌ H2O + Trans-Octadec-2-enoyl-CoA | cytosol | 4.2.1.134 | WP_014230439.1 or WP_065302723.1 or WP_065303461.1 or WP_065303704.1 | -
CTECOAI7: 3-cis-2-trans-enoyl-CoA isomerase | Hexadecenoyl-CoA (n-C16:1CoA) ⇌ Trans-Hexadec-2-enoyl-CoA | cytosol | 5.3.3.8 | WP_014230439.1 or WP_014230768.1 or WP_065303461.1 or WP_065303704.1 | -
ACOAD7f: Acyl-CoA dehydrogenase (hexadecanoyl-CoA) | FAD + Palmitoyl-CoA (n-C16:0CoA) ⇌ FADH2 + Trans-Hexadec-2-enoyl-CoA | cytosol | 1.3.99.3 | WP_065302223.1 or WP_065302762.1 or WP_065303705.1 | -
ECOAH7: 3-hydroxyacyl-CoA dehydratase (3-hydroxyhexadecanoyl-CoA) | (S)-3-Hydroxyhexadecanoyl-CoA ⇌ H2O + Trans-Hexadec-2-enoyl-CoA | cytosol | 4.2.1.74 | WP_014230439.1 or WP_065302723.1 or WP_065303461.1 or WP_065303704.1 | -
ACACT1r: Acetyl-CoA C-acetyltransferase | 2 Acetyl-CoA ⇌ Acetoacetyl-CoA + CoA | cytosol | 2.3.1.9 | WP_014232629.1 or WP_020333587.1 or WP_031779209.1 or WP_065303378.1 or WP_065303460.1 | -
HACD1: 3-hydroxyacyl-CoA dehydrogenase (acetoacetyl-CoA) | Acetoacetyl-CoA + H+ + NADH ⇌ (S)-3-Hydroxybutanoyl-CoA + NAD+ | cytosol | 1.1.1.35 | WP_014230439.1 or WP_065302723.1 | -
HACD1i: 3-hydroxyacyl-CoA dehydrogenase (acetoacetyl-CoA) | (S)-3-Hydroxybutanoyl-CoA + NAD+ → Acetoacetyl-CoA + H+ + NADH | cytosol | 1.1.1.35 | WP_014230439.1 or WP_014230768.1 or WP_065302723.1 | -
KAT1: 3-ketoacyl-CoA thiolase | Acetoacetyl-CoA + CoA → 2 Acetyl-CoA | cytosol | 2.3.1.9 | WP_014232629.1 or WP_020333587.1 or WP_065303460.1 | -
ACACT2r: Acetyl-CoA C-acyltransferase (butanoyl-CoA) (r) | Acetyl-CoA + Butanoyl-CoA ⇌ 3-Oxohexanoyl-CoA + CoA | cytosol | 2.3.1.9 | WP_014232629.1 or WP_020333587.1 or WP_031779209.1 or WP_065303460.1 | -
HACD2: 3-hydroxyacyl-CoA dehydrogenase (3-oxohexanoyl-CoA) | 3-Oxohexanoyl-CoA + H+ + NADH ⇌ (S)-3-Hydroxyhexanoyl-CoA + NAD+ | cytosol | 1.1.1.35 | WP_014230439.1 or WP_065302723.1 | -
HACD2i: 3-hydroxyacyl-CoA dehydrogenase (3-oxohexanoyl-CoA) | (S)-3-Hydroxyhexanoyl-CoA + NAD+ → 3-Oxohexanoyl-CoA + H+ + NADH | cytosol | 1.1.1.35 | WP_014230439.1 or WP_014230768.1 or WP_065302723.1 | -
ACACT3r: Acetyl-CoA C-acyltransferase (hexanoyl-CoA) (r) | Acetyl-CoA + Hexanoyl-CoA (n-C6:0CoA) ⇌ 3-Oxooctanoyl-CoA + CoA | cytosol | 2.3.1.9 | WP_014232629.1 or WP_020333587.1 or WP_065303460.1 | -
HACD3: 3-hydroxyacyl-CoA dehydrogenase (3-oxooctanoyl-CoA) | 3-Oxooctanoyl-CoA + H+ + NADH ⇌ (S)-3-Hydroxyoctanoyl-CoA + NAD+ | cytosol | 1.1.1.35 | WP_014230439.1 or WP_065302723.1 | -
HACD3i: 3-hydroxyacyl-CoA dehydrogenase (3-oxooctanoyl-CoA) | (S)-3-Hydroxyoctanoyl-CoA + NAD+ → 3-Oxooctanoyl-CoA + H+ + NADH | cytosol | 1.1.1.35 | WP_014230439.1 or WP_014230768.1 or WP_065302723.1 | -
ACACT4r: Acetyl-CoA C-acyltransferase (octanoyl-CoA) (r) | Acetyl-CoA + Octanoyl-CoA (n-C8:0CoA) ⇌ 3-Oxodecanoyl-CoA + CoA | cytosol | 2.3.1.9 | WP_014232629.1 or WP_020333587.1 or WP_065303460.1 | -
HACD4: 3-hydroxyacyl-CoA dehydrogenase (3-oxodecanoyl-CoA) | 3-Oxodecanoyl-CoA + H+ + NADH ⇌ (S)-3-Hydroxydecanoyl-CoA + NAD+ | cytosol | 1.1.1.35 | WP_014230439.1 or WP_065302723.1 | -
ECOAH4: 3-hydroxyacyl-CoA dehydratase (3-hydroxydecanoyl-CoA) | (S)-3-Hydroxydecanoyl-CoA ⇌ Trans-Dec-2-enoyl-CoA + H2O | cytosol | 4.2.1.74 | WP_014230439.1 or WP_065302723.1 or WP_065303461.1 or WP_065303704.1 | -
ACOAD4f: Acyl-CoA dehydrogenase (decanoyl-CoA) | Decanoyl-CoA (n-C10:0CoA) + FAD ⇌ Trans-Dec-2-enoyl-CoA + FADH2 | cytosol | 1.3.99.3 | WP_065302223.1 or WP_065302762.1 or WP_065303705.1 | -
HACD4i: 3-hydroxyacyl-CoA dehydrogenase (3-oxodecanoyl-CoA) | (S)-3-Hydroxydecanoyl-CoA + NAD+ → 3-Oxodecanoyl-CoA + H+ + NADH | cytosol | 1.1.1.35 | WP_014230439.1 or WP_014230768.1 or WP_065302723.1 | -
ACACT6r: Acetyl-CoA C-acyltransferase (dodecanoyl-CoA) (r) | Acetyl-CoA + Dodecanoyl-CoA (n-C12:0CoA) ⇌ 3-Oxotetradecanoyl-CoA + CoA | cytosol | 2.3.1.9 | WP_014232629.1 or WP_020333587.1 or WP_065303460.1 | -
HACD6: 3-hydroxyacyl-CoA dehydrogenase (3-oxotetradecanoyl-CoA) | 3-Oxotetradecanoyl-CoA + H+ + NADH ⇌ (S)-3-Hydroxytetradecanoyl-CoA + NAD+ | cytosol | 1.1.1.35 | WP_014230439.1 or WP_065302723.1 | -
HACD6i: 3-hydroxyacyl-CoA dehydrogenase (3-oxotetradecanoyl-CoA) | (S)-3-Hydroxytetradecanoyl-CoA + NAD+ → 3-Oxotetradecanoyl-CoA + H+ + NADH | cytosol | 1.1.1.35 | WP_014230439.1 or WP_014230768.1 or WP_065302723.1 | -
ACACT7r: Acetyl-CoA C-acyltransferase (tetradecanoyl-CoA) (r) | Acetyl-CoA + Tetradecanoyl-CoA (n-C14:0CoA) ⇌ 3-Oxohexadecanoyl-CoA + CoA | cytosol | 2.3.1.9 | WP_014232629.1 or WP_020333587.1 or WP_065303460.1 | -
HACD7: 3-hydroxyacyl-CoA dehydrogenase (3-oxohexadecanoyl-CoA) | 3-Oxohexadecanoyl-CoA + H+ + NADH ⇌ (S)-3-Hydroxyhexadecanoyl-CoA + NAD+ | cytosol | 1.1.1.35 | WP_014230439.1 or WP_065302723.1 | -
HACD7i: 3-hydroxyacyl-CoA dehydrogenase (3-oxohexadecanoyl-CoA) | (S)-3-Hydroxyhexadecanoyl-CoA + NAD+ → 3-Oxohexadecanoyl-CoA + H+ + NADH | cytosol | 1.1.1.35 | WP_014230439.1 or WP_014230768.1 or WP_065302723.1 | -
ACACT8r: Acetyl-CoA acyltransferase (hexadecanoyl-CoA), (r) | 3-Oxooctadecanoyl-CoA + CoA ⇌ Acetyl-CoA + Palmitoyl-CoA (n-C16:0CoA) | cytosol | - | WP_014232629.1 or WP_020333587.1 or WP_065303460.1 | -
ACCOAC: Acetyl-CoA carboxylase | Acetyl-CoA + ATP + Bicarbonate → ADP + H+ + Malonyl-CoA + Phosphate | cytosol | 6.4.1.2 | WP_014232608.1 or (WP_014233260.1 and WP_014233261.1 and WP_020335136.1) or (WP_014232608.1 and WP_014233260.1 and WP_014233261.1 and WP_020335136.1) | -
MCOATA: Malonyl-CoA-ACP transacylase | Acyl carrier protein + Malonyl-CoA ⇌ CoA + Malonyl-[acyl-carrier protein] | cytosol | 2.3.1.86 | WP_020335642.1 or WP_081281033.1 or (WP_004406112.1 and WP_020335642.1) | -
C120SN: Fatty acid biosynthesis (n-C12:0) | Acetoacetyl-ACP + 14 H+ + 4 Malonyl-[acyl-carrier protein] + 10 NADPH → 4 Acyl carrier protein + 4 CO2 + Dodecanoyl-ACP (n-C12:0ACP) + 5 H2O + 10 NADP+ | cytosol | - | (WP_014231880.1 and WP_014232490.1 and WP_065297672.1) or (WP_014231880.1 and WP_014232616.1 and WP_065297672.1) or (WP_014232490.1 and WP_014232754.1 and WP_065297672.1) or (WP_014232616.1 and WP_014232754.1 and WP_065297672.1) | -
ACOATA: Acetyl-CoA ACP transacylase | Acyl carrier protein + Acetyl-CoA ⇌ Acetyl-ACP + CoA | cytosol | 2.3.1.86 | WP_014232616.1 or WP_014234187.1 or WP_020335643.1 or (WP_004406112.1 and WP_020335643.1) | -
KAS14: Beta-ketoacyl-ACP synthase | Acetyl-ACP + H+ + Malonyl-[acyl-carrier protein] → Acyl carrier protein + Acetoacetyl-ACP + CO2 | cytosol | 2.3.1.86 | WP_014232490.1 or WP_014232616.1 or WP_014234187.1 | -
C140SN: Fatty acid biosynthesis (n-C14:0) | Acetoacetyl-ACP + 17 H+ + 5 Malonyl-[acyl-carrier protein] + 12 NADPH → 5 Acyl carrier protein + 5 CO2 + 6 H2O + Myristoyl-ACP (n-C14:0ACP) + 12 NADP+ | cytosol | - | (WP_014231880.1 and WP_014232490.1 and WP_065297672.1) or (WP_014231880.1 and WP_014232616.1 and WP_065297672.1) or (WP_014232490.1 and WP_014232754.1 and WP_065297672.1) or (WP_014232616.1 and WP_014232754.1 and WP_065297672.1) | -
PASYN_EC: Phosphatidic acid synthase (Ecoli) | Glycerol 3-phosphate + 0.14 Cis-hexadec-9-enoyl-[acyl-carrier protein] (n-C16:1) + 0.04 Myristoyl-ACP (n-C14:0ACP) + Cis-octadec-11-enoyl-[acyl-carrier protein] (n-C18:1) + 0.72 Palmitoyl-ACP (n-C16:0ACP) + 0.1 Cis-tetradec-7-enoyl-[acyl-carrier protein] (n-C14:1) → 2 Acyl carrier protein + 0.02 Phosphatidate (E.coli) | cytosol | - | WP_014233066.1 and WP_065302999.1 | -
DASYN_EC: CDP-Diacylglycerol synthetase (Ecoli) | CTP + H+ + 0.02 Phosphatidate (E.coli) ⇌ Diphosphate + 0.02 CDPdiacylglycerol (E coli) | cytosol | - | WP_041170259.1 | -
PSSA_EC: Phosphatidylserine syntase (Ecoli) | L-Serine + 0.02 CDPdiacylglycerol (E coli) ⇌ CMP + H+ + 0.02 Phosphatidylserine (Ecoli) | cytosol | - | WP_065302992.1 | -
PSD_EC: Phosphatidylserine decarboxylase (Ecoli) | H+ + 0.02 Phosphatidylserine (Ecoli) → CO2 + 0.02 Phosphatidylethanolamine (ecoli) | cytosol | 4.1.1.65 | WP_065302963.1 | -
C141SN: Fatty acid biosynthesis (n-C14:1) | Acetoacetyl-ACP + 16 H+ + 5 Malonyl-[acyl-carrier protein] + 11 NADPH → 5 Acyl carrier protein + 5 CO2 + 6 H2O + 11 NADP+ + Cis-tetradec-7-enoyl-[acyl-carrier protein] (n-C14:1) | cytosol | - | WP_014231880.1 and WP_014232616.1 and WP_014232754.1 and WP_065297672.1 | -
C160SN: Fatty acid biosynthesis (n-C16:0) | Acetoacetyl-ACP + 20 H+ + 6 Malonyl-[acyl-carrier protein] + 14 NADPH → 6 Acyl carrier protein + 6 CO2 + 7 H2O + 14 NADP+ + Palmitoyl-ACP (n-C16:0ACP) | cytosol | - | (WP_014231880.1 and WP_014232490.1 and WP_065297672.1) or (WP_014231880.1 and WP_014232616.1 and WP_065297672.1) or (WP_014232490.1 and WP_014232754.1 and WP_065297672.1) or (WP_014232616.1 and WP_014232754.1 and WP_065297672.1) | -
C161SN: Fatty acid biosynthesis (n-C16:1) | Acetoacetyl-ACP + 19 H+ + 6 Malonyl-[acyl-carrier protein] + 13 NADPH → 6 Acyl carrier protein + 6 CO2 + 7 H2O + Cis-hexadec-9-enoyl-[acyl-carrier protein] (n-C16:1) + 13 NADP+ | cytosol | - | WP_014231880.1 and WP_014232616.1 and WP_014232754.1 and WP_065297672.1 | -
C181SN: Fatty acid biosynthesis (n-C18:1) | Acetoacetyl-ACP + 22 H+ + 7 Malonyl-[acyl-carrier protein] + 15 NADPH → 7 Acyl carrier protein + 7 CO2 + 8 H2O + 15 NADP+ + Cis-octadec-11-enoyl-[acyl-carrier protein] (n-C18:1) | cytosol | - | WP_014231880.1 and WP_014232490.1 and WP_014232616.1 and WP_014232754.1 and WP_065297672.1 | -
KAS16: 3-hydroxy-myristoyl-ACP synthesis | Dodecanoyl-ACP (n-C12:0ACP) + 2 H+ + Malonyl-[acyl-carrier protein] + NADPH → (R)-3-Hydroxytetradecanoyl-[acyl-carrier protein] + Acyl carrier protein + CO2 + NADP+ | cytosol | - | WP_014233717.1 or WP_014233785.1 or (WP_014232490.1 and WP_065297672.1) or (WP_014232616.1 and WP_065297672.1) | -
KAS15: Beta-ketoacyl-ACP synthase (2) | Acetyl-CoA + H+ + Malonyl-[acyl-carrier protein] → Acetoacetyl-ACP + CO2 + CoA | cytosol | 2.3.1.180 | WP_014234187.1 or WP_020335643.1 | -
MACPD: Malonyl-ACP decarboxylase | H+ + Malonyl-[acyl-carrier protein] → Acetyl-ACP + CO2 | cytosol | 4.1.1.87 | WP_014232616.1 or WP_014234187.1 or (WP_065302170.1 and WP_081281000.1) | -
ACACT5r: Acetyl-CoA C-acyltransferase (decanoyl-CoA) (r) | 3-Oxododecanoyl-CoA + CoA → Acetyl-CoA + Decanoyl-CoA (n-C10:0CoA) | cytosol | 2.3.1.9 | WP_014232629.1 or WP_020333587.1 or WP_065303460.1 | -
HACD5: 3-hydroxyacyl-CoA dehydrogenase (3-oxododecanoyl-CoA) | 3-Oxododecanoyl-CoA + H+ + NADH ⇌ (S)-3-Hydroxydodecanoyl-CoA + NAD+ | cytosol | 1.1.1.35 | WP_014230439.1 or WP_065302723.1 | -
HACD5i: 3-hydroxyacyl-CoA dehydrogenase (3-oxododecanoyl-CoA) | (S)-3-Hydroxydodecanoyl-CoA + NAD+ → 3-Oxododecanoyl-CoA + H+ + NADH | cytosol | 1.1.1.35 | WP_014230439.1 or WP_014230768.1 or WP_065302723.1 | -
HACD8: 3-hydroxyacyl-CoA dehydrogenase (3-oxooctadecanoyl-CoA), peroxisomal | 3-Oxooctadecanoyl-CoA + H+ + NADH ⇌ (S)-3-Hydroxyoctadecanoyl-CoA + NAD+ | cytosol | 1.1.1.35 | WP_014230439.1 or WP_065302723.1 | -
HACD8i: 3-hydroxyacyl-CoA dehydrogenase (3-oxooctadecanoyl-CoA) | (S)-3-Hydroxyoctadecanoyl-CoA + NAD+ → 3-Oxooctadecanoyl-CoA + H+ + NADH | cytosol | 1.1.1.35 | WP_014230439.1 or WP_014230768.1 or WP_065302723.1 | -